One subsystem of AGORA2 Salmonella enterica subsp enterica serovar Hadar str 2012K 0272, a genome-scale metabolic model of Salmonella enterica subsp enterica serovar Hadar str 2012K 0272, version 2.01: 38 reactions and 40 genes.

1. R07384
   CMP + 2 H+ + Plasmenylethanolamine <=> 1-Alkenyl-2-acylglycerol + CDP-ethanolamine(1-)  (cytosol)
   Genes: WP_000964138.1 or L092_RS0120415

2. Ethanolamine ammonia-lyase, EC 4.3.1.7
   Ethanolamine => Acetaldehyde + Ammonium  (cytosol)
   Genes: (L092_RS0116745 or WP_000769990.1) or (L092_RS0116750 or WP_000372354.1) or (WP_000423763.1 or L092_RS0109720)

3. Ethanolamine phosphorylase, EC 4.99.1.-
   Ethanolamine + phosphate => (2-Aminoethyl)phosphonate + Hydrogen peroxide  (cytosol)
   Genes: L092_RS0108140 or L092_RS0114565

4. glucosamine-1-phosphate N-acetyltransferase, EC 2.3.1.157
   Acetyl-CoA + D-Glucosamine 1-phosphate => N-Acetyl-D-glucosamine 1-phosphate + CoA + H+  (cytosol)
   Genes: 1328328.3.189_5_4.peg

5. glutamine synthetase (uaaAgld), EC 6.3.1.2
   ATP + Ammonium + Undecaprenyl-diphospho-N-acetylmuramoyl-(N-acetylglucosamine)-L-alanyl-D-glutamyl-L-lysyl-D-alanyl-D-alanine => ADP + H+ + phosphate + Undecaprenyl-diphospho-N-acetylmuramoyl-(N-acetylglucosamine)-L-alanyl-D-glutaminyl-L-lysyl-D-alanyl-D-alanine  (cytosol)
   Genes: L092_RS0100075

6. Hexadecanoyl(palmitoyl)-glycerol-3-phosphate O-acyltransferase
   Glycerol 3-phosphate + fa6coa,Iso-C16:0 CoA Isohexadecanoyl-CoA <=> 1-hexadecanoyl-sn-glycerol 3-phosphate + CoA  (cytosol)
   Genes: (WP_001272784.1 or L092_RS0112845) or (L092_RS0109520 and L092_RS0119100)

7. phosphoglucosamine mutase, EC 5.4.2.10
   D-Glucosamine 1-phosphate <=> D-Glucosamine 6-phosphate  (cytosol)
   Genes: 1328328.3.3938_3.peg

8. Stearoyl-glycerol-3-phosphate O-acyltransferase
   Glycerol 3-phosphate + Stearoyl-CoA (n-C18:0CoA) => 1-octadecanoyl-sn-glycerol 3-phosphate + CoA  (cytosol)
   Genes: (L092_RS0112845 or WP_001272784.1) or (L092_RS0109520 and L092_RS0119100)

9. Tetradecanoyl-CoA(myristoyl)-glycerol-3-phosphate O-acyltransferase
   Glycerol 3-phosphate + Tetradecanoyl-CoA (n-C14:0CoA) <=> 1-tetradecanoyl-sn-glycerol 3-phosphate + CoA  (cytosol)
   Genes: (WP_001272784.1 or L092_RS0112845) or (L092_RS0109520 and L092_RS0119100)

10. dTDP-4-amino-4,6-dideoxy-D-glucose transaminase, EC 2.6.1.59
   dTDP-4-dehydro-6-deoxy-alpha-D-glucose(2-) + L-glutamate => 2-Oxoglutarate + dTDP-4-amino-4,6-dideoxy-D-galactose  (cytosol)
   Genes: L092_RS0108425

11. dTDP-4-amino-4,6-dideoxy-D-glucose acetyltransferase, EC 2.3.1.210
   Acetyl-CoA + dTDP-4-amino-4,6-dideoxy-D-galactose => CoA + dTDP-4-acetamido-4,6-dideoxy-D-galactose + H+  (cytosol)
   Genes: L092_RS0108420

12. DTDP-4-Dehydrorhamnose 3, 5-Epimerase, EC 5.1.3.13
   dTDP-4-dehydro-6-deoxy-alpha-D-glucose(2-) => dTDP-4-dehydro-6-deoxy-L-mannose(2-)  (cytosol)
   Genes: L092_RS0107785 or WP_001533109.1

13. myristoyl-lipoteichoic acid synthesis (n=24), linked, N-acetylglucosamine substituted, EC 2.7.8.-
   Myristoyllipoteichoic acid (n=24), linked, unsubstituted + 24 UDP-N-acetyl-alpha-D-glucosamine(2-) <=> 24 H+ + Myristoyllipoteichoic acid (n=24), linked, N-acetyl-D-glucosamine + 24 UDP  (cytosol)
   Genes: L092_RS0108390

14. palmitoyl-lipoteichoic acid synthesis (n=24), linked, N-acetylglucosamine substituted, EC 2.7.8.-
   Palmitoyllipoteichoic acid (n=24), linked, unsubstituted + 24 UDP-N-acetyl-alpha-D-glucosamine(2-) <=> 24 H+ + Palmitoyllipoteichoic acid (n=24), linked, N-acetyl-D-glucosamine + 24 UDP  (cytosol)
   Genes: L092_RS0108390

15. stearoyl-lipoteichoic acid synthesis (n=24), linked, N-acetylglucosamine substituted, EC 2.7.8.-
   Stearoyllipoteichoic acid (n=24), linked, unsubstituted + 24 UDP-N-acetyl-alpha-D-glucosamine(2-) <=> 24 H+ + Stearoyllipoteichoic acid (n=24), linked, N-acetyl-D-glucosamine + 24 UDP  (cytosol)
   Genes: L092_RS0108390

16. anteisopentadecanoyl-lipoteichoic acid synthesis (n=24), linked, N-acetylglucosamine substituted, EC 2.7.8.-
   Anteisopentadecanoyllipoteichoic acid (n=24), linked, unsubstituted + 24 UDP-N-acetyl-alpha-D-glucosamine(2-) <=> Anteisopentadecanoyllipoteichoic acid (n=24), linked, N-acetyl-D-glucosamine + 24 H+ + 24 UDP  (cytosol)
   Genes: L092_RS0108390

17. anteisoheptadecanoyl-lipoteichoic acid synthesis (n=24), linked, N-acetylglucosamine substituted, EC 2.7.8.-
   Anteisoheptadecanoyllipoteichoic acid (n=24), linked, unsubstituted + 24 UDP-N-acetyl-alpha-D-glucosamine(2-) <=> Anteisoheptadecanoyllipoteichoic acid (n=24), linked, N-acetyl-D-glucosamine + 24 H+ + 24 UDP  (cytosol)
   Genes: L092_RS0108390

18. isotetradecanoyl-lipoteichoic acid synthesis (n=24), linked, N-acetylglucosamine substituted, EC 2.7.8.-
   Isotetradecanoyllipoteichoic acid (n=24), linked, unsubstituted + 24 UDP-N-acetyl-alpha-D-glucosamine(2-) <=> 24 H+ + Isotetradecanoyllipoteichoic acid (n=24), linked, N-acetyl-D-glucosamine + 24 UDP  (cytosol)
   Genes: L092_RS0108390

19. isopentadecanoyl-lipoteichoic acid synthesis (n=24), linked, N-acetylglucosamine substituted, EC 2.7.8.-
   Isopentadecanoyllipoteichoic acid (n=24), linked, unsubstituted + 24 UDP-N-acetyl-alpha-D-glucosamine(2-) <=> 24 H+ + Isopentadecanoyllipoteichoic acid (n=24), linked, N-acetyl-D-glucosamine + 24 UDP  (cytosol)
   Genes: L092_RS0108390

20. isohexadecanoyl-lipoteichoic acid synthesis (n=24), linked, N-acetylglucosamine substituted, EC 2.7.8.-
   Isohexadecanoyllipoteichoic acid (n=24), linked, unsubstituted + 24 UDP-N-acetyl-alpha-D-glucosamine(2-) <=> 24 H+ + Isohexadecanoyllipoteichoic acid (n=24), linked, N-acetyl-D-glucosamine + 24 UDP  (cytosol)
   Genes: L092_RS0108390

21. isoheptadecanoyl-lipoteichoic acid synthesis (n=24), linked, N-acetylglucosamine substituted, EC 2.7.8.-
   Isoheptadecanoyllipoteichoic acid (n=24), linked, unsubstituted + 24 UDP-N-acetyl-alpha-D-glucosamine(2-) <=> 24 H+ + Isoheptadecanoyllipoteichoic acid (n=24), linked, N-acetyl-D-glucosamine + 24 UDP  (cytosol)
   Genes: L092_RS0108390

22. UDP-N-acetylenolpyruvoylglucosamine reductase, EC 1.1.1.158
   H+ + NADPH + UDP-N-acetyl-3-O-(1-carboxyvinyl)-D-glucosamine => NADP+ + UDP-N-acetylmuramate  (cytosol)
   Genes: WP_000149796.1 or L092_RS0100700

23. UDP-N-acetylmuramoyl-L-alanine synthetase, EC 6.3.2.8
   L-alanine + ATP + UDP-N-acetylmuramate => ADP + H+ + phosphate + UDP-N-acetylmuramoyl-L-alanine  (cytosol)
   Genes: L092_RS0120435 or (WP_000167223.1 or WP_000919233.1)

24. UDP-N-acetylmuramoyl-L-alanyl-D-glutamate synthetase, EC 6.3.2.9
   ATP + D-Glutamate + UDP-N-acetylmuramoyl-L-alanine => ADP + H+ + phosphate + UDP-N-acetylmuramoyl-L-alanyl-D-glutamate  (cytosol)
   Genes: L092_RS0120420

25. UDP-N-acetylmuramoyl-L-alanyl-D-glutamate:L-lysine ligase
   ATP + L-lysine + UDP-N-acetylmuramoyl-L-alanyl-D-glutamate <=> ADP + H+ + phosphate + UDP-N-acetylmuramoyl-L-alanyl-alpha-D-glutamyl-L-lysine  (cytosol)
   Genes: WP_001531806.1 or L092_RS0118280

26. UDP-N-acetylmuramoyl-L-alanyl-D-glutamyl-meso-2,6-diaminopimelate synthetase, EC 6.3.2.13
   meso-2,6-Diaminoheptanedioate + ATP + UDP-N-acetylmuramoyl-L-alanyl-D-glutamate => ADP + H+ + phosphate + UDP-N-acetylmuramoyl-L-alanyl-D-gamma-glutamyl-meso-2,6-diaminopimelate  (cytosol)
   Genes: L092_RS0120405

27. UDP-N-acetylmuramoyl-L-alanyl-D-glutamyl-meso-2,6-diaminopimeloyl-D-alanyl-D-alanine synthetase, EC 6.3.2.15
   D-Alanyl-D-alanine + ATP + UDP-N-acetylmuramoyl-L-alanyl-D-gamma-glutamyl-meso-2,6-diaminopimelate => ADP + H+ + phosphate + UDP-N-acetylmuramoyl-L-alanyl-D-glutamyl-meso-2,6-diaminopimeloyl-D-alanyl-D-alanine  (cytosol)

28. phospho-N-acetylmuramoyl-pentapeptide-transferase (meso-2,6-diaminopimelate), EC 2.7.8.13
   Undecaprenyl phosphate + UDP-N-acetylmuramoyl-L-alanyl-D-glutamyl-meso-2,6-diaminopimeloyl-D-alanyl-D-alanine => Undecaprenyl-diphospho-N-acetylmuramoyl-L-alanyl-D-glutamyl-meso-2,6-diaminopimeloyl-D-alanyl-D-alanine + UMP  (cytosol)
   Genes: L092_RS0120415 or WP_000964138.1

29. UDP-N-acetylglucosamine-N-acetylmuramyl-(pentapeptide)pyrophosphoryl-undecaprenol N-acetylglucosamine transferase, EC 2.4.1.227
   UDP-N-acetyl-alpha-D-glucosamine(2-) + Undecaprenyl-diphospho-N-acetylmuramoyl-L-alanyl-D-glutamyl-meso-2,6-diaminopimeloyl-D-alanyl-D-alanine => H+ + Undecaprenyl-diphospho-N-acetylmuramoyl-(N-acetylglucosamine)-L-ala-D-glu-meso-2,6-diaminopimeloyl-D-ala-D-ala + UDP  (cytosol)
   Genes: L092_RS0120430 or WP_000016611.1

30. glutamine synthetase (uaagmda), EC 6.3.1.2
   ATP + Ammonium + Undecaprenyl-diphospho-N-acetylmuramoyl-(N-acetylglucosamine)-L-ala-D-glu-meso-2,6-diaminopimeloyl-D-ala-D-ala => ADP + H+ + phosphate + Undecaprenyl-diphospho-N-acetylmuramoyl-(N-acetylglucosamine)-L-alanyl-D-glutaminyl-meso-2,6-diaminopimeloyl-D-alanyl-D-alanine  (cytosol)
   Genes: L092_RS0100075

31. Peptidoglycan subunit synthesis
   Peptidoglycan polymer (n-1 subunits) + H+ + Undecaprenyl-diphospho-N-acetylmuramoyl-(N-acetylglucosamine)-L-ala-D-glu-meso-2,6-diaminopimeloyl-D-ala-D-ala => Peptidoglycan polymer (n subunits) + CO2 + Undecaprenyl diphosphate  (cytosol)
   Genes: L092_RS0112040 or L092_RS0116160

32. undecaprenyl-diphosphatase, EC 3.6.1.27
   H2O + Undecaprenyl diphosphate => H+ + phosphate + Undecaprenyl phosphate  (cytosol)
   Genes: L092_RS0119090 or WP_001531378.1 or WP_001281933.1

33. UDP-N-acetylglucosamine:undecaprenylphosphate N-acetylglucosamine -1-phosphate transferase, EC 2.7.8.33
   UDP-N-acetyl-alpha-D-glucosamine(2-) + Undecaprenyl phosphate => UMP + Undecaprenyl diphospho N-acetyl-glucosamine  (cytosol)
   Genes: L092_RS0108390

34. phospho-N-acetylmuramoyl-pentapeptide-transferase (gamma-glutamate), EC 2.7.8.13
   UDP-N-acetylmuramoyl-L-alanyl-gamma-D-glutamyl-L-lysyl-D-alanyl-D-alanine + Undecaprenyl phosphate => Undecaprenyl-diphospho-N-acetylmuramoyl-L-alanyl-gamma-D-glutamyl-L-lysyl-D-alanyl-D-alanine + UMP  (cytosol)
   Genes: WP_000964138.1 or L092_RS0120415

35. UDP-N-acetylglucosamine-N-acetylmuramyl-(pentapeptide)pyrophosphoryl-undecaprenol N-acetylglucosamine transferase, EC 2.4.1.227
   Undecaprenyl-diphospho-N-acetylmuramoyl-L-alanyl-gamma-D-glutamyl-L-lysyl-D-alanyl-D-alanine + UDP-N-acetyl-alpha-D-glucosamine(2-) => H+ + Undecaprenyl-diphospho-N-acetylmuramoyl-(N-acetylglucosamine)-L-alanyl-gamma-D-glutamyl-L-lysyl-D-alanyl-D-alanine + UDP  (cytosol)
   Genes: L092_RS0120430 or WP_000016611.1

36. glutamine synthetase (uaaGgla), EC 6.3.1.2
   ATP + Ammonium + Undecaprenyl-diphospho-N-acetylmuramoyl-(N-acetylglucosamine)-L-alanyl-gamma-D-glutamyl-L-lysyl-D-alanyl-D-alanine => ADP + H+ + phosphate + Undecaprenyl-diphospho-N-acetylmuramoyl-(N-acetylglucosamine)-L-alanyl-D-isoglutaminyl-L-lysyl-D-alanyl-D-alanine  (cytosol)
   Genes: L092_RS0100075

37. Undecaprenyl diphosphate synthase, EC 2.5.1.31
   Farnesyl diphosphate + 8 Isopentenyl diphosphate => 8 Diphosphate + Undecaprenyl diphosphate  (cytosol)
   Genes: L092_RS0116315

38. URFGTT, EC 2.1.1.-
   2-Octaprenyl-6-methoxy-1,4-benzoquinone + S-Adenosyl-L-methionine => 2-Octaprenyl-3-methyl-6-methoxy-1,4-benzoquinone + S-Adenosyl-L-homocysteine + H+  (cytosol)
   Genes: 1328328.3.1732_13.peg

Subsystem: Cell wall biosynthesis